Cardiolipin Biosynthesis CL(12:0/16:1(9Z)/18:1(9Z)/24:1(11Z)) (PW007481)

Organism: Saccharomyces cerevisiae S288C
Source: YMDB

Proteins:
Probable 1-acyl-sn-glycerol-3-phosphate acyltransferase (SLC1, YDL052C, P33333); Glycerol-3-phosphate O-acyltransferase 1 (GPT1, YBL011W, P32784); Glycerol-3-phosphate O-acyltransferase 2 (GPT2, YKR067W, P36148); Lysophospholipid acyltransferase (ALE1, YOR175C, Q08548); CDP-diacylglycerol--glycerol-3-phosphate 3-phosphatidyltransferase (PGS1, YCL004W, P25578); Phosphatidate cytidylyltransferase (CDS1, YBR029C, P38221); Cardiolipin synthase (CRD1, YDL142C, Q07560); Lipase 5 (TGL5, YOR081C, Q12043); Lipase 4 (TGL4, YKR089C, P36165); Phosphatidylglycerophosphatase GEP4, mitochondrial (GEP4, YHR100C, P38812); Taz1p (N1NWI7); Cld1p (N1P9W4); Mitochondrial distribution and morphology protein 35 (MDM35, YKL053C-A, O60200); Mitochondrial distribution and morphology protein 10 (MDM10, YAL010C, P18409); Maintenance of mitochondrial morphology protein 1 (MMM1, YLL006W, P41800); Mitochondrial distribution and morphology protein 34 (MDM34, YGL219C, P53083); Phosphatidate cytidylyltransferase, mitochondrial (TAM41, YGR046W, P53230); Protein UPS1, mitochondrial (UPS1, YLR193C, Q05776); Lysophosphatidic acid:oleoyl-CoA acyltransferase 1 (LOA1, YPR139C, Q06508); Mitochondrial distribution and morphology protein 12 (MDM12, YOL009C, Q92328)

Metabolites:
Coenzyme A; Glycerol 3-phosphate; Pyrophosphate; LPA(16:0/0:0); Cytidine triphosphate; Palmityl-CoA; Dihydroxyacetone phosphate; Cytidine monophosphate; NADPH; NADP; hexadec-2-enoyl-CoA; palmitoyl-CoA; hydron; water; phosphate; PA(12:0/16:1(9Z)); PA(16:0/16:1(9Z)); CL(12:0/16:1(9Z)/18:1(9Z)/24:1(11Z)); 1-MLCL(0:0/12:0/16:1(9Z)/18:1(9Z)); 2-MLCL(12:0/16:1(9Z)/18:1(9Z)/0:0); CDP-DG(12:0/16:1(9Z)); CDP-DG(18:1(9Z)/24:1(11Z)); PGP(16:0/16:0); PG(16:0/16:0); Glycerone phosphate

Reactions of these enzymes among the pathway's metabolites:
1. PA(12:0/16:1(9Z)) + Hydrogen Ion + Cytidine triphosphate => Pyrophosphate + CDP-DG(12:0/16:1(9Z)); enzyme: Phosphatidate cytidylyltransferase (CDS1), Phosphatidate cytidylyltransferase, mitochondrial (TAM41)
2. CDP-DG(12:0/16:1(9Z)) + Glycerol 3-phosphate => PGP(16:0/16:0) + Hydrogen Ion + Cytidine monophosphate; enzyme: CDP-diacylglycerol--glycerol-3-phosphate 3-phosphatidyltransferase (PGS1)
3. PGP(16:0/16:0) + water => phosphate + PG(16:0/16:0); enzyme: Phosphatidylglycerophosphatase GEP4, mitochondrial (GEP4)
4. PG(16:0/16:0) + CDP-DG(18:1(9Z)/24:1(11Z)) => Cytidine monophosphate + Hydrogen Ion + CL(12:0/16:1(9Z)/18:1(9Z)/24:1(11Z)); enzyme: Cardiolipin synthase (CRD1)
5. CL(12:0/16:1(9Z)/18:1(9Z)/24:1(11Z)) => 1-MLCL(0:0/12:0/16:1(9Z)/18:1(9Z)); enzyme: Cld1p (N1P9W4)
6. 2-MLCL(12:0/16:1(9Z)/18:1(9Z)/0:0) => CL(12:0/16:1(9Z)/18:1(9Z)/24:1(11Z)); enzyme: Taz1p (N1NWI7)